One subsystem of 85962.8 (emmamglass/PATHGENN), a genome-scale metabolic model of Helicobacter pylori 26695: 3 reactions.
The model file names no subsystems; reactions are grouped by the subsystem or pathway that their identifiers have in BiGG, VMH, KEGG or MetaCyc, so a group may be only a fragment of its pathway.

1. (3S)-3,6-diaminohexanoate 5,6-aminomutase, EC 5.4.3.3
   L-beta-Lysine → (3S,5S)-3,5-diaminocaproate  (cytosol)

2. L-Erythro-3,5-Diaminohexanoate Dehydrogenase, EC 1.4.1.11
   (3S,5S)-3,5-diaminocaproate + H2O + NAD → (S)-5-Amino-3-oxohexanoate + NADH + NH3 + H+  (cytosol)

3. R125-RXN, EC 2.3.1.247
   Acetyl-CoA + (S)-5-Amino-3-oxohexanoate → Acetoacetate + 3-Aminobutanoyl-CoA  (cytosol)

Subsystem: L-lysine fermentation to acetate and butanoate